Transport [vm, gm] in Saccharomyces cerevisiae S288C
Subsystem of Model Exported from COBRA Toolbox (hongzhonglu/yeast_GEM_multi_omics_analysis), a genome-scale metabolic model of Saccharomyces cerevisiae S288C. It holds 8 reactions.

reaction | equation | compartment | EC | gene rule | PMID
1-phosphatidyl-1D-myo-inositol 3-phosphate (1-16:0, 2-16:1) transport, vacuolar membrane-Golgi membrane | 1-phosphatidyl-1D-myo-inositol 3-phosphate (1-16:0, 2-16:1) (s_3392) <=> 1-phosphatidyl-1D-myo-inositol 3-phosphate (1-16:0, 2-16:1) (s_3568) | cytoplasm | - | - | -
1-phosphatidyl-1D-myo-inositol 3-phosphate (1-16:1, 2-16:1) transport, vacuolar membrane-Golgi membrane | 1-phosphatidyl-1D-myo-inositol 3-phosphate (1-16:1, 2-16:1) (s_3393) <=> 1-phosphatidyl-1D-myo-inositol 3-phosphate (1-16:1, 2-16:1) (s_3569) | cytoplasm | - | - | -
1-phosphatidyl-1D-myo-inositol 3-phosphate (1-18:0, 2-16:1) transport, vacuolar membrane-Golgi membrane | 1-phosphatidyl-1D-myo-inositol 3-phosphate (1-18:0, 2-16:1) (s_3394) <=> 1-phosphatidyl-1D-myo-inositol 3-phosphate (1-18:0, 2-16:1) (s_3570) | cytoplasm | - | - | -
1-phosphatidyl-1D-myo-inositol 3-phosphate (1-18:1, 2-16:1) transport, vacuolar membrane-Golgi membrane | 1-phosphatidyl-1D-myo-inositol 3-phosphate (1-18:1, 2-16:1) (s_3395) <=> 1-phosphatidyl-1D-myo-inositol 3-phosphate (1-18:1, 2-16:1) (s_3571) | cytoplasm | - | - | -
1-phosphatidyl-1D-myo-inositol 3-phosphate (1-16:0, 2-18:1) transport, vacuolar membrane-Golgi membrane | 1-phosphatidyl-1D-myo-inositol 3-phosphate (1-16:0, 2-18:1) (s_3396) <=> 1-phosphatidyl-1D-myo-inositol 3-phosphate (1-16:0, 2-18:1) (s_3572) | cytoplasm | - | - | -
1-phosphatidyl-1D-myo-inositol 3-phosphate (1-16:1, 2-18:1) transport, vacuolar membrane-Golgi membrane | 1-phosphatidyl-1D-myo-inositol 3-phosphate (1-16:1, 2-18:1) (s_3397) <=> 1-phosphatidyl-1D-myo-inositol 3-phosphate (1-16:1, 2-18:1) (s_3573) | cytoplasm | - | - | -
1-phosphatidyl-1D-myo-inositol 3-phosphate (1-18:0, 2-18:1) transport, vacuolar membrane-Golgi membrane | 1-phosphatidyl-1D-myo-inositol 3-phosphate (1-18:0, 2-18:1) (s_3398) <=> 1-phosphatidyl-1D-myo-inositol 3-phosphate (1-18:0, 2-18:1) (s_3574) | cytoplasm | - | - | -
1-phosphatidyl-1D-myo-inositol 3-phosphate (1-18:1, 2-18:1) transport, vacuolar membrane-Golgi membrane | 1-phosphatidyl-1D-myo-inositol 3-phosphate (1-18:1, 2-18:1) (s_3399) <=> 1-phosphatidyl-1D-myo-inositol 3-phosphate (1-18:1, 2-18:1) (s_3575) | cytoplasm | - | - | -